AGORA2 Lactobacillus rhamnosus Lc 705: Lipopolysaccharide biosynthesis
Organism: Lactobacillus rhamnosus Lc 705
3 reactions and 4 genes.
Reactions are grouped by the subsystem they have in other AGORA2 strains.

- D-Glycero-D-manno-heptose 1,7-bisphosphate + H2O -> D-Glycero-D-manno-heptose 1-phosphate + phosphate in the cytoplasm. D-glycero-D-manno-heptose 1,7-bisphosphate phosphatase (EC 3.1.3.82, 3.1.3.83), encoded by LC705_RS13185.
- CTP + 3-Deoxy-D-manno-2-octulosonate -> CMP-3-deoxy-D-manno-octulosonate + Diphosphate in the cytoplasm. 3-deoxy-manno-octulosonate cytidylyltransferase (EC 2.7.7.38), encoded by LC705_RS07705 or EL173_RS08290.
- dTDP-4-dehydro-6-deoxy-L-mannose(2-) + H+ + NADPH <-> dTDP-L-rhamnose + NADP+ in the cytoplasm. dTDP-4-dehydrorhamnose reductase, reversible (EC 1.1.1.133), encoded by LC705_RS09710 or LC705_RS09710.

Genes: LC705_RS13185, LC705_RS07705, EL173_RS08290, LC705_RS09710